# Biosynthesis of secondary metabolites - Sulfurimonas aquatica (part 1 of 2)
KEGG pathway saqt01110
Organism: Sulfurimonas aquatica (Prokaryotes > Bacteria > Campylobacterota > Sulfurimonas)
Derived from the reference map by orthology, which does not show that the pathway is active here.
Only part of this genome's gene assignments is listed here.
Class: Pathway map

Valine/isoleucine biosynthesis, pyruvate => valine / 2-oxobutanoate => isoleucine (module M00019, complete in this genome):
1) Pyruvate <=> (S)-2-Acetolactate. (S)-2-Acetolactate + CO2 <=> 2 Pyruvate (R00226, EC 2.2.1.6). Catalysed by acetolactate synthase I/II/III large subunit: GJV85_06875; acetolactate synthase I/III small subunit: ilvN (GJV85_06870).
2) (S)-2-Acetolactate <=> 3-Hydroxy-3-methyl-2-oxobutanoic acid (R05071, EC 1.1.1.86). Catalysed by ketol-acid reductoisomerase: ilvC (GJV85_10210).
3) 3-Hydroxy-3-methyl-2-oxobutanoic acid <=> (R)-2,3-Dihydroxy-3-methylbutanoate. (R)-2,3-Dihydroxy-3-methylbutanoate + NADP+ <=> 3-Hydroxy-3-methyl-2-oxobutanoic acid + NADPH + H+ (R04440, EC 1.1.1.86). Catalysed by ketol-acid reductoisomerase: ilvC.
- Alternative to steps 2-3: (S)-2-Acetolactate => (R)-2,3-Dihydroxy-3-methylbutanoate. (R)-2,3-Dihydroxy-3-methylbutanoate + NADP+ <=> (S)-2-Acetolactate + NADPH + H+ (R04439, EC 1.1.1.86). Catalysed by ketol-acid reductoisomerase: ilvC.
4) (R)-2,3-Dihydroxy-3-methylbutanoate <=> 3-Methyl-2-oxobutanoic acid. (R)-2,3-Dihydroxy-3-methylbutanoate <=> 3-Methyl-2-oxobutanoic acid + H2O (R04441, EC 4.2.1.9). Catalysed by dihydroxy-acid dehydratase: ilvD (GJV85_12145).
5) 3-Methyl-2-oxobutanoic acid <=> L-Valine. L-Valine + 2-Oxoglutarate <=> 3-Methyl-2-oxobutanoic acid + L-Glutamate (R01214, EC 2.6.1.42). Catalysed by branched-chain amino acid aminotransferase: GJV85_01840.
6) New starting compound: 2-Oxobutanoate <=> (S)-2-Aceto-2-hydroxybutanoate. Pyruvate + 2-Oxobutanoate <=> (S)-2-Aceto-2-hydroxybutanoate + CO2 (R08648, EC 2.2.1.6). Catalysed by acetolactate synthase I/II/III large subunit: GJV85_06875; acetolactate synthase I/III small subunit: ilvN.
7) (S)-2-Aceto-2-hydroxybutanoate <=> (R)-3-Hydroxy-3-methyl-2-oxopentanoate (R05069, EC 1.1.1.86). Catalysed by ketol-acid reductoisomerase: ilvC.
8) (R)-3-Hydroxy-3-methyl-2-oxopentanoate <=> (R)-2,3-Dihydroxy-3-methylpentanoate. (R)-2,3-Dihydroxy-3-methylpentanoate + NADP+ <=> (R)-3-Hydroxy-3-methyl-2-oxopentanoate + NADPH + H+ (R05068, EC 1.1.1.86). Catalysed by ketol-acid reductoisomerase: ilvC.
9) (R)-2,3-Dihydroxy-3-methylpentanoate <=> (S)-3-Methyl-2-oxopentanoic acid. (R)-2,3-Dihydroxy-3-methylpentanoate <=> (S)-3-Methyl-2-oxopentanoic acid + H2O (R05070, EC 4.2.1.9). Catalysed by dihydroxy-acid dehydratase: ilvD.
10) (S)-3-Methyl-2-oxopentanoic acid <=> L-Isoleucine. L-Isoleucine + 2-Oxoglutarate <=> (S)-3-Methyl-2-oxopentanoic acid + L-Glutamate (R02199, EC 2.6.1.42). Catalysed by branched-chain amino acid aminotransferase: GJV85_01840.

Histidine biosynthesis, PRPP => histidine (module M00026, complete in this genome):
1) 5-Phospho-alpha-D-ribose 1-diphosphate <=> 1-(5-Phospho-D-ribosyl)-ATP. 1-(5-Phospho-D-ribosyl)-ATP + Diphosphate <=> ATP + 5-Phospho-alpha-D-ribose 1-diphosphate (R01071, EC 2.4.2.17). Catalysed by ATP phosphoribosyltransferase: GJV85_07980.
2) 1-(5-Phospho-D-ribosyl)-ATP <=> Phosphoribosyl-AMP. 1-(5-Phospho-D-ribosyl)-ATP + H2O <=> Phosphoribosyl-AMP + Diphosphate (R04035, EC 3.6.1.31). Catalysed by phosphoribosyl-AMP cyclohydrolase / phosphoribosyl-ATP pyrophosphohydrolase: GJV85_01850.
3) Phosphoribosyl-AMP <=> 5-(5-Phospho-D-ribosylaminoformimino)-1-(5-phosphoribosyl)-imidazole-4-carboxamide. Phosphoribosyl-AMP + H2O <=> 5-(5-Phospho-D-ribosylaminoformimino)-1-(5-phosphoribosyl)-imidazole-4-carboxamide (R04037, EC 3.5.4.19). Catalysed by phosphoribosyl-AMP cyclohydrolase / phosphoribosyl-ATP pyrophosphohydrolase: GJV85_01850.
4) 5-(5-Phospho-D-ribosylaminoformimino)-1-(5-phosphoribosyl)-imidazole-4-carboxamide <=> N-(5'-Phospho-D-1'-ribulosylformimino)-5-amino-1-(5''-phospho-D-ribosyl)-4-imidazolecarboxamide (R04640, EC 5.3.1.16). Catalysed by phosphoribosylformimino-5-aminoimidazole carboxamide ribotide isomerase: hisA (GJV85_10830).
5) N-(5'-Phospho-D-1'-ribulosylformimino)-5-amino-1-(5''-phospho-D-ribosyl)-4-imidazolecarboxamide <=> D-erythro-1-(Imidazol-4-yl)glycerol 3-phosphate. N-(5'-Phospho-D-1'-ribulosylformimino)-5-amino-1-(5''-phospho-D-ribosyl)-4-imidazolecarboxamide + L-Glutamine <=> D-erythro-1-(Imidazol-4-yl)glycerol 3-phosphate + 1-(5'-Phosphoribosyl)-5-amino-4-imidazolecarboxamide + L-Glutamate (R04558, EC 4.3.2.10). Catalysed by imidazole glycerol-phosphate synthase subunit HisF: hisF (GJV85_13160); imidazole glycerol-phosphate synthase subunit HisH: hisH (GJV85_10835).
6) D-erythro-1-(Imidazol-4-yl)glycerol 3-phosphate <=> 3-(Imidazol-4-yl)-2-oxopropyl phosphate. D-erythro-1-(Imidazol-4-yl)glycerol 3-phosphate <=> 3-(Imidazol-4-yl)-2-oxopropyl phosphate + H2O (R03457, EC 4.2.1.19). Catalysed by imidazoleglycerol-phosphate dehydratase: hisB (GJV85_06530).
7) 3-(Imidazol-4-yl)-2-oxopropyl phosphate <=> L-Histidinol phosphate. L-Histidinol phosphate + 2-Oxoglutarate <=> 3-(Imidazol-4-yl)-2-oxopropyl phosphate + L-Glutamate (R03243, EC 2.6.1.9). Catalysed by histidinol-phosphate aminotransferase: GJV85_10140.
8) L-Histidinol phosphate <=> L-Histidinol. L-Histidinol phosphate + H2O <=> L-Histidinol + Orthophosphate (R03013, EC 3.1.3.15). Catalysed by histidinol-phosphatase (PHP family): GJV85_02135.
9) L-Histidinol <=> L-Histidinal. L-Histidinol + NAD+ <=> L-Histidinal + NADH + H+ (R03012, EC 1.1.1.23). Catalysed by histidinol dehydrogenase: hisD (GJV85_10020).
10) L-Histidinal <=> L-Histidine. L-Histidinal + H2O + NAD+ <=> L-Histidine + NADH + H+ (R01163, EC 1.1.1.23). Catalysed by histidinol dehydrogenase: hisD.

Heme biosynthesis, plants and bacteria, glutamate => heme (module M00121, complete in this genome):
1) L-Glutamate <=> L-Glutamyl-tRNA(Glu). tRNA(Glu) + L-Glutamate + ATP <=> L-Glutamyl-tRNA(Glu) + Diphosphate + AMP (R05578, EC 6.1.1.17). Catalysed by glutamyl-tRNA synthetase: GJV85_00620, GJV85_06635.
2) L-Glutamyl-tRNA(Glu) <=> (S)-4-Amino-5-oxopentanoate. L-Glutamyl-tRNA(Glu) + NADPH + H+ <=> (S)-4-Amino-5-oxopentanoate + tRNA(Glu) + NADP+ (R04109, EC 1.2.1.70). Catalysed by glutamyl-tRNA reductase: GJV85_08120.
3) (S)-4-Amino-5-oxopentanoate <=> 5-Aminolevulinate. 5-Aminolevulinate <=> (S)-4-Amino-5-oxopentanoate (R02272, EC 5.4.3.8). Catalysed by glutamate-1-semialdehyde 2,1-aminomutase: hemL (GJV85_06235).
4) 5-Aminolevulinate <=> Porphobilinogen. 2 5-Aminolevulinate <=> Porphobilinogen + 2 H2O (R00036, EC 4.2.1.24). Catalysed by porphobilinogen synthase: hemB (GJV85_11475).
5) Porphobilinogen <=> Hydroxymethylbilane. 4 Porphobilinogen + H2O <=> Hydroxymethylbilane + 4 Ammonia (R00084, EC 2.5.1.61). Catalysed by hydroxymethylbilane synthase: hemC (GJV85_08100).
6) Hydroxymethylbilane <=> Uroporphyrinogen III. Hydroxymethylbilane <=> Uroporphyrinogen III + H2O (R03165, EC 4.2.1.75). Catalysed by uroporphyrinogen-III synthase: GJV85_02555.
7) Uroporphyrinogen III <=> Coproporphyrinogen III. Uroporphyrinogen III <=> Coproporphyrinogen III + 4 CO2 (R03197, EC 4.1.1.37). Catalysed by uroporphyrinogen decarboxylase: GJV85_03735.
8) Coproporphyrinogen III <=> Protoporphyrinogen IX. Coproporphyrinogen III + Oxygen <=> Protoporphyrinogen IX + 2 CO2 + 2 H2O (R03220, EC 1.3.3.3). Catalysed by coproporphyrinogen III oxidase: GJV85_05140. Alternatively: Coproporphyrinogen III + 2 S-Adenosyl-L-methionine <=> Protoporphyrinogen IX + 2 CO2 + 2 L-Methionine + 2 5'-Deoxyadenosine (R06895, EC 1.3.98.3). Catalysed by oxygen-independent coproporphyrinogen III oxidase: hemN (GJV85_04180).
9) Protoporphyrinogen IX => Protoporphyrin. Protoporphyrinogen IX + 3 Acceptor <=> Protoporphyrin + 3 Reduced acceptor (R12605, EC 1.3.99.-). Catalysed by protoporphyrinogen IX oxidase: hemJ (GJV85_11440).
10) Protoporphyrin <=> Heme. Protoporphyrin + Fe2+ <=> Heme + 2 H+ (R00310, EC 4.98.1.1). Catalysed by protoporphyrin/coproporphyrin ferrochelatase: GJV85_07590, GJV85_08435.

Siroheme biosynthesis, glutamyl-tRNA => siroheme (module M00846, complete in this genome):
1) L-Glutamyl-tRNA(Glu) <=> (S)-4-Amino-5-oxopentanoate. Reaction R04109 (GJV85_08120), as in step 2 of module M00121.
2) (S)-4-Amino-5-oxopentanoate <=> 5-Aminolevulinate. Reaction R02272 (hemL), as in step 3 of module M00121.
3) 5-Aminolevulinate <=> Porphobilinogen. Reaction R00036 (hemB), as in step 4 of module M00121.
4) Porphobilinogen <=> Hydroxymethylbilane. Reaction R00084 (hemC), as in step 5 of module M00121.
5) Hydroxymethylbilane <=> Uroporphyrinogen III. Reaction R03165 (GJV85_02555), as in step 6 of module M00121.
6) Uroporphyrinogen III <=> Precorrin 2. 2 S-Adenosyl-L-methionine + Uroporphyrinogen III <=> 2 S-Adenosyl-L-homocysteine + Precorrin 2 (R03194, EC 2.1.1.107). Catalysed by uroporphyrin-III C-methyltransferase / precorrin-2 dehydrogenase / sirohydrochlorin ferrochelatase: cobA (GJV85_09390).
7) Precorrin 2 <=> Sirohydrochlorin. Precorrin 2 + NAD+ <=> Sirohydrochlorin + NADH + H+ (R03947, EC 1.3.1.76). Catalysed by uroporphyrin-III C-methyltransferase / precorrin-2 dehydrogenase / sirohydrochlorin ferrochelatase: cobA.
8) Sirohydrochlorin <=> Siroheme. Siroheme + 2 H+ <=> Fe2+ + Sirohydrochlorin (R02864, EC 4.99.1.4). Catalysed by uroporphyrin-III C-methyltransferase / precorrin-2 dehydrogenase / sirohydrochlorin ferrochelatase: cobA.

Shikimate pathway, phosphoenolpyruvate + erythrose-4P => chorismate (module M00022, complete in this genome):
1) Phosphoenolpyruvate + D-Erythrose 4-phosphate <=> 2-Dehydro-3-deoxy-D-arabino-heptonate 7-phosphate. Phosphoenolpyruvate + D-Erythrose 4-phosphate + H2O <=> 2-Dehydro-3-deoxy-D-arabino-heptonate 7-phosphate + Orthophosphate (R01826, EC 2.5.1.54). Catalysed by 3-deoxy-7-phosphoheptulonate synthase: GJV85_05420.
2) 2-Dehydro-3-deoxy-D-arabino-heptonate 7-phosphate <=> 3-Dehydroquinate. 2-Dehydro-3-deoxy-D-arabino-heptonate 7-phosphate <=> 3-Dehydroquinate + Orthophosphate (R03083, EC 4.2.3.4). Catalysed by 3-dehydroquinate synthase: GJV85_06095.
3) 3-Dehydroquinate <=> 3-Dehydroshikimate. 3-Dehydroquinate <=> 3-Dehydroshikimate + H2O (R03084, EC 4.2.1.10). Catalysed by 3-dehydroquinate dehydratase II: aroQ (GJV85_03990).
4) 3-Dehydroshikimate <=> Shikimate. Shikimate + NADP+ <=> 3-Dehydroshikimate + NADPH + H+ (R02413, EC 1.1.1.25). Catalysed by shikimate dehydrogenase: GJV85_05375.
5) Shikimate <=> Shikimate 3-phosphate. ATP + Shikimate <=> ADP + Shikimate 3-phosphate (R02412, EC 2.7.1.71). Catalysed by shikimate kinase: GJV85_02700, GJV85_10030.
6) Shikimate 3-phosphate <=> 5-O-(1-Carboxyvinyl)-3-phosphoshikimate. Phosphoenolpyruvate + Shikimate 3-phosphate <=> Orthophosphate + 5-O-(1-Carboxyvinyl)-3-phosphoshikimate (R03460, EC 2.5.1.19). Catalysed by 3-phosphoshikimate 1-carboxyvinyltransferase: aroA (GJV85_08055).
7) 5-O-(1-Carboxyvinyl)-3-phosphoshikimate <=> Chorismate. 5-O-(1-Carboxyvinyl)-3-phosphoshikimate <=> Chorismate + Orthophosphate (R01714, EC 4.2.3.5). Catalysed by chorismate synthase: aroC (GJV85_12810).

Tryptophan biosynthesis, chorismate => tryptophan (module M00023, complete in this genome):
1) Chorismate <=> Anthranilate. Chorismate + Ammonia <=> Anthranilate + Pyruvate + H2O (R00985, EC 4.1.3.27). Catalysed by anthranilate synthase component I: GJV85_05380; anthranilate synthase component II: GJV85_09565. Alternatively: Chorismate + L-Glutamine <=> Anthranilate + Pyruvate + L-Glutamate (R00986, EC 4.1.3.27). Catalysed by anthranilate synthase component I: GJV85_05380; anthranilate synthase component II: GJV85_09565.
2) Anthranilate <=> N-(5-Phospho-D-ribosyl)anthranilate. N-(5-Phospho-D-ribosyl)anthranilate + Diphosphate <=> Anthranilate + 5-Phospho-alpha-D-ribose 1-diphosphate (R01073, EC 2.4.2.18). Catalysed by anthranilate phosphoribosyltransferase: trpD (GJV85_06915).
3) N-(5-Phospho-D-ribosyl)anthranilate <=> 1-(2-Carboxyphenylamino)-1-deoxy-D-ribulose 5-phosphate (R03509, EC 5.3.1.24). Catalysed by phosphoribosylanthranilate isomerase: GJV85_02955.
4) 1-(2-Carboxyphenylamino)-1-deoxy-D-ribulose 5-phosphate <=> Indoleglycerol phosphate. 1-(2-Carboxyphenylamino)-1-deoxy-D-ribulose 5-phosphate <=> Indoleglycerol phosphate + CO2 + H2O (R03508, EC 4.1.1.48). Catalysed by indole-3-glycerol phosphate synthase: trpC (GJV85_09205).
5) Indoleglycerol phosphate <=> L-Tryptophan. L-Serine + Indoleglycerol phosphate <=> L-Tryptophan + D-Glyceraldehyde 3-phosphate + H2O (R02722, EC 4.2.1.20). Catalysed by tryptophan synthase alpha chain: trpA (GJV85_10885); tryptophan synthase beta chain: trpB (GJV85_06180).

Threonine biosynthesis, aspartate => homoserine => threonine (module M00018, complete in this genome):
1) L-Aspartate <=> 4-Phospho-L-aspartate. ATP + L-Aspartate <=> ADP + 4-Phospho-L-aspartate (R00480, EC 2.7.2.4). Catalysed by aspartate kinase: GJV85_10380.
2) 4-Phospho-L-aspartate <=> L-Aspartate 4-semialdehyde. L-Aspartate 4-semialdehyde + Orthophosphate + NADP+ <=> 4-Phospho-L-aspartate + NADPH + H+ (R02291, EC 1.2.1.11). Catalysed by aspartate-semialdehyde dehydrogenase: GJV85_03745.
3) L-Aspartate 4-semialdehyde <=> L-Homoserine. L-Homoserine + NAD+ <=> L-Aspartate 4-semialdehyde + NADH + H+ (R01773, EC 1.1.1.3). Catalysed by homoserine dehydrogenase: GJV85_11750. Alternatively: L-Homoserine + NADP+ <=> L-Aspartate 4-semialdehyde + NADPH + H+ (R01775, EC 1.1.1.3). Catalysed by homoserine dehydrogenase: GJV85_11750.
4) L-Homoserine <=> O-Phospho-L-homoserine. ATP + L-Homoserine <=> ADP + O-Phospho-L-homoserine (R01771, EC 2.7.1.39). Catalysed by homoserine kinase: GJV85_03930.
5) O-Phospho-L-homoserine <=> L-Threonine. O-Phospho-L-homoserine + H2O <=> L-Threonine + Orthophosphate (R01466, EC 4.2.3.1). Catalysed by threonine synthase: GJV85_08890.

Leucine biosynthesis, 2-oxoisovalerate => 2-oxoisocaproate (module M00432, complete in this genome):
1) 3-Methyl-2-oxobutanoic acid + Acetyl-CoA <=> alpha-Isopropylmalate. alpha-Isopropylmalate + CoA <=> Acetyl-CoA + 3-Methyl-2-oxobutanoic acid + H2O (R01213, EC 2.3.3.13). Catalysed by 2-isopropylmalate synthase: leuA (GJV85_11635).
2) alpha-Isopropylmalate <=> (2R,3S)-3-Isopropylmalate. alpha-Isopropylmalate <=> 2-Isopropylmaleate + H2O (R03968, EC 4.2.1.33). Catalysed by 3-isopropylmalate/(R)-2-methylmalate dehydratase large subunit: GJV85_12735; 3-isopropylmalate/(R)-2-methylmalate dehydratase small subunit: GJV85_06270. Then: (2R,3S)-3-Isopropylmalate <=> 2-Isopropylmaleate + H2O (R04001, EC 4.2.1.33). Catalysed by 3-isopropylmalate/(R)-2-methylmalate dehydratase large subunit: GJV85_12735; 3-isopropylmalate/(R)-2-methylmalate dehydratase small subunit: GJV85_06270.
3) (2R,3S)-3-Isopropylmalate => 4-Methyl-2-oxopentanoate. (2R,3S)-3-Isopropylmalate + NAD+ <=> (2S)-2-Isopropyl-3-oxosuccinate + NADH + H+ (R04426, EC 1.1.1.85). Catalysed by 3-isopropylmalate dehydrogenase: leuB (GJV85_06275). Then: 4-Methyl-2-oxopentanoate + CO2 <=> (2S)-2-Isopropyl-3-oxosuccinate (R01652). Non-enzymatic.

dTDP-L-Rha biosynthesis, Glc-1P => dTDP-L-Rha (module M00793, complete in this genome):
1) D-Glucose 1-phosphate <=> dTDP-glucose. dTTP + D-Glucose 1-phosphate <=> Diphosphate + dTDP-glucose (R02328, EC 2.7.7.24). Catalysed by glucose-1-phosphate thymidylyltransferase: rfbA (GJV85_01995).
2) dTDP-glucose <=> dTDP-4-oxo-6-deoxy-D-glucose. dTDP-glucose <=> dTDP-4-oxo-6-deoxy-D-glucose + H2O (R06513, EC 4.2.1.46). Catalysed by dTDP-glucose 4,6-dehydratase: rfbB (GJV85_01980).
3) dTDP-4-oxo-6-deoxy-D-glucose <=> dTDP-4-dehydro-beta-L-rhamnose (R06514, EC 5.1.3.13). Catalysed by dTDP-4-dehydrorhamnose 3,5-epimerase: rfbC (GJV85_01990).
4) dTDP-4-dehydro-beta-L-rhamnose <=> dTDP-L-rhamnose. dTDP-L-rhamnose + NADP+ <=> dTDP-4-dehydro-beta-L-rhamnose + NADPH + H+ (R02777, EC 1.1.1.133). Catalysed by dTDP-4-dehydrorhamnose reductase: rfbD (GJV85_01985).

Cysteine biosynthesis, serine => cysteine (module M00021, complete in this genome):
1) L-Serine <=> O-Acetyl-L-serine. L-Serine + Acetyl-CoA <=> O-Acetyl-L-serine + CoA (R00586, EC 2.3.1.30). Catalysed by serine O-acetyltransferase: cysE (GJV85_06850).
2) O-Acetyl-L-serine + Hydrogen sulfide <=> L-Cysteine. O-Acetyl-L-serine + Hydrogen sulfide <=> L-Cysteine + Acetate (R00897, EC 2.5.1.47). Catalysed by cysteine synthase: cysK (GJV85_10620).

Riboflavin biosynthesis, plants and bacteria, GTP => riboflavin/FMN/FAD (module M00125, partly present):
1) GTP <=> 2,5-Diamino-6-(5-phospho-D-ribosylamino)pyrimidin-4(3H)-one. GTP + 4 H2O <=> Formate + 2,5-Diamino-6-(5-phospho-D-ribosylamino)pyrimidin-4(3H)-one + 2 Orthophosphate (R00425, EC 3.5.4.25). Catalysed by GTP cyclohydrolase II: ribA (GJV85_11480); 3,4-dihydroxy 2-butanone 4-phosphate synthase / GTP cyclohydrolase II: GJV85_07120.
2) 2,5-Diamino-6-(5-phospho-D-ribosylamino)pyrimidin-4(3H)-one <=> 5-Amino-6-(5'-phosphoribosylamino)uracil. 2,5-Diamino-6-(5-phospho-D-ribosylamino)pyrimidin-4(3H)-one + H2O <=> 5-Amino-6-(5'-phosphoribosylamino)uracil + Ammonia (R03459, EC 3.5.4.26). Catalysed by diaminohydroxyphosphoribosylaminopyrimidine deaminase / 5-amino-6-(5-phosphoribosylamino)uracil reductase: ribD (GJV85_03955).
3) 5-Amino-6-(5'-phosphoribosylamino)uracil <=> 5-Amino-6-(5'-phospho-D-ribitylamino)uracil. 5-Amino-6-(5'-phospho-D-ribitylamino)uracil + NADP+ <=> 5-Amino-6-(5'-phosphoribosylamino)uracil + NADPH + H+ (R03458, EC 1.1.1.193). Catalysed by diaminohydroxyphosphoribosylaminopyrimidine deaminase / 5-amino-6-(5-phosphoribosylamino)uracil reductase: ribD.
4) 5-Amino-6-(5'-phospho-D-ribitylamino)uracil <=> 5-Amino-6-(1-D-ribitylamino)uracil. Reaction R07280.
5) New starting compound: D-Ribulose 5-phosphate <=> L-3,4-Dihydroxybutan-2-one 4-phosphate. D-Ribulose 5-phosphate <=> L-3,4-Dihydroxybutan-2-one 4-phosphate + Formate (R07281, EC 4.1.99.12). Catalysed by 3,4-dihydroxy 2-butanone 4-phosphate synthase / GTP cyclohydrolase II: GJV85_07120.
6) 5-Amino-6-(1-D-ribitylamino)uracil + L-3,4-Dihydroxybutan-2-one 4-phosphate <=> 6,7-Dimethyl-8-(D-ribityl)lumazine. 5-Amino-6-(1-D-ribitylamino)uracil + L-3,4-Dihydroxybutan-2-one 4-phosphate <=> 6,7-Dimethyl-8-(D-ribityl)lumazine + 2 H2O + Orthophosphate (R04457, EC 2.5.1.78). Catalysed by 6,7-dimethyl-8-ribityllumazine synthase: GJV85_11400.
7) 6,7-Dimethyl-8-(D-ribityl)lumazine <=> Riboflavin. 2 6,7-Dimethyl-8-(D-ribityl)lumazine <=> Riboflavin + 5-Amino-6-(1-D-ribitylamino)uracil (R00066, EC 2.5.1.9). Catalysed by riboflavin synthase: ribE (GJV85_11855).
8) Riboflavin <=> FMN. ATP + Riboflavin <=> ADP + FMN (R00549, EC 2.7.1.26). Catalysed by riboflavin kinase / FMN adenylyltransferase: GJV85_08195.
9) FMN <=> FAD. ATP + FMN <=> Diphosphate + FAD (R00161, EC 2.7.7.2). Catalysed by riboflavin kinase / FMN adenylyltransferase: GJV85_08195.

C5 isoprenoid biosynthesis, non-mevalonate pathway (module M00096, partly present):
1) D-Glyceraldehyde 3-phosphate + Pyruvate <=> 1-Deoxy-D-xylulose 5-phosphate. Pyruvate + D-Glyceraldehyde 3-phosphate <=> 1-Deoxy-D-xylulose 5-phosphate + CO2 (R05636, EC 2.2.1.7). Catalysed by 1-deoxy-D-xylulose-5-phosphate synthase: GJV85_10120.
2) 1-Deoxy-D-xylulose 5-phosphate <=> 2-C-Methyl-D-erythritol 4-phosphate. 2-C-Methyl-D-erythritol 4-phosphate + NADP+ <=> 1-Deoxy-D-xylulose 5-phosphate + NADPH + H+ (R05688, EC 1.1.1.267). Catalysed by 1-deoxy-D-xylulose-5-phosphate reductoisomerase: GJV85_12525.
3) 2-C-Methyl-D-erythritol 4-phosphate <=> 4-(Cytidine 5'-diphospho)-2-C-methyl-D-erythritol. 2-C-Methyl-D-erythritol 4-phosphate + CTP <=> 4-(Cytidine 5'-diphospho)-2-C-methyl-D-erythritol + Diphosphate (R05633, EC 2.7.7.60). Catalysed by 2-C-methyl-D-erythritol 4-phosphate cytidylyltransferase / 2-C-methyl-D-erythritol 2,4-cyclodiphosphate synthase: GJV85_04635.
4) 4-(Cytidine 5'-diphospho)-2-C-methyl-D-erythritol <=> 2-Phospho-4-(cytidine 5'-diphospho)-2-C-methyl-D-erythritol. 4-(Cytidine 5'-diphospho)-2-C-methyl-D-erythritol + ATP <=> 2-Phospho-4-(cytidine 5'-diphospho)-2-C-methyl-D-erythritol + ADP (R05634, EC 2.7.1.148). Catalysed by 4-diphosphocytidyl-2-C-methyl-D-erythritol kinase: GJV85_10585, GJV85_11035.
5) 2-Phospho-4-(cytidine 5'-diphospho)-2-C-methyl-D-erythritol <=> 2-C-Methyl-D-erythritol 2,4-cyclodiphosphate. 2-Phospho-4-(cytidine 5'-diphospho)-2-C-methyl-D-erythritol <=> 2-C-Methyl-D-erythritol 2,4-cyclodiphosphate + CMP (R05637, EC 4.6.1.12). Catalysed by 2-C-methyl-D-erythritol 4-phosphate cytidylyltransferase / 2-C-methyl-D-erythritol 2,4-cyclodiphosphate synthase: GJV85_04635.
6) 2-C-Methyl-D-erythritol 2,4-cyclodiphosphate <=> 1-Hydroxy-2-methyl-2-butenyl 4-diphosphate. 2-C-Methyl-D-erythritol 2,4-cyclodiphosphate + 2 Reduced ferredoxin <=> 1-Hydroxy-2-methyl-2-butenyl 4-diphosphate + H2O + 2 Oxidized ferredoxin (R08689, EC 1.17.7.1). Catalysed by (E)-4-hydroxy-3-methylbut-2-enyl-diphosphate synthase: ispG (GJV85_01805). Alternatively: 1-Hydroxy-2-methyl-2-butenyl 4-diphosphate + H2O + Oxidized flavodoxin <=> 2-C-Methyl-D-erythritol 2,4-cyclodiphosphate + Reduced flavodoxin (R10859, EC 1.17.7.3). Catalysed by (E)-4-hydroxy-3-methylbut-2-enyl-diphosphate synthase: ispG.
7) 1-Hydroxy-2-methyl-2-butenyl 4-diphosphate <=> Isopentenyl diphosphate. 1-Hydroxy-2-methyl-2-butenyl 4-diphosphate + 2 Reduced ferredoxin + 2 H+ <=> Isopentenyl diphosphate + 2 Oxidized ferredoxin + H2O (R05884, EC 1.17.7.4). Catalysed by 4-hydroxy-3-methylbut-2-en-1-yl diphosphate reductase: GJV85_08050.
8) Isopentenyl diphosphate <=> Dimethylallyl diphosphate. Reaction R01123.

Lysine biosynthesis, DAP aminotransferase pathway, aspartate => lysine (module M00527, partly present):
1) L-Aspartate <=> 4-Phospho-L-aspartate. Reaction R00480 (GJV85_10380), as in step 1 of module M00018.
2) 4-Phospho-L-aspartate <=> L-Aspartate 4-semialdehyde. Reaction R02291 (GJV85_03745), as in step 2 of module M00018.
3) L-Aspartate 4-semialdehyde <=> (2S,4S)-4-Hydroxy-2,3,4,5-tetrahydrodipicolinate. L-Aspartate 4-semialdehyde + Pyruvate <=> (2S,4S)-4-Hydroxy-2,3,4,5-tetrahydrodipicolinate + H2O (R10147, EC 4.3.3.7). Catalysed by 4-hydroxy-tetrahydrodipicolinate synthase: GJV85_05725.
4) (2S,4S)-4-Hydroxy-2,3,4,5-tetrahydrodipicolinate <=> 2,3,4,5-Tetrahydrodipicolinate. 2,3,4,5-Tetrahydrodipicolinate + NAD+ + H2O <=> (2S,4S)-4-Hydroxy-2,3,4,5-tetrahydrodipicolinate + NADH + H+ (R04198, EC 1.17.1.8). Catalysed by 4-hydroxy-tetrahydrodipicolinate reductase: GJV85_02100. Alternatively: 2,3,4,5-Tetrahydrodipicolinate + NADP+ + H2O <=> (2S,4S)-4-Hydroxy-2,3,4,5-tetrahydrodipicolinate + NADPH + H+ (R04199, EC 1.17.1.8). Catalysed by 4-hydroxy-tetrahydrodipicolinate reductase: GJV85_02100.
5) 2,3,4,5-Tetrahydrodipicolinate <=> LL-2,6-Diaminoheptanedioate. Reaction R07613.
6) LL-2,6-Diaminoheptanedioate <=> meso-2,6-Diaminoheptanedioate (R02735, EC 5.1.1.7). Catalysed by diaminopimelate epimerase: GJV85_12960.
7) meso-2,6-Diaminoheptanedioate <=> L-Lysine. meso-2,6-Diaminoheptanedioate <=> L-Lysine + CO2 (R00451, EC 4.1.1.20). Catalysed by diaminopimelate decarboxylase: lysA (GJV85_10155).

Ornithine-ammonia cycle (module M00978, partly present):
1) Ammonia <=> L-Glutamine. ATP + L-Glutamate + Ammonia <=> ADP + Orthophosphate + L-Glutamine (R00253, EC 6.3.1.2). Catalysed by glutamine synthetase: glnA (GJV85_11625).
2) L-Glutamine <=> Carbamoyl phosphate. 2 ATP + L-Glutamine + HCO3- + H2O <=> 2 ADP + Orthophosphate + L-Glutamate + Carbamoyl phosphate (R00575, EC 6.3.5.5). Catalysed by carbamoyl-phosphate synthase large subunit: carB (GJV85_04790); carbamoyl-phosphate synthase small subunit: carA (GJV85_12065).
3) Carbamoyl phosphate <=> L-Citrulline. Carbamoyl phosphate + L-Ornithine <=> Orthophosphate + L-Citrulline (R01398, EC 2.1.3.3). Catalysed by ornithine carbamoyltransferase: argF (GJV85_11470).
4) L-Citrulline <=> N-(L-Arginino)succinate. ATP + L-Citrulline + L-Aspartate <=> AMP + Diphosphate + N-(L-Arginino)succinate (R01954, EC 6.3.4.5). Catalysed by argininosuccinate synthase: GJV85_05105.
5) N-(L-Arginino)succinate <=> L-Arginine. N-(L-Arginino)succinate <=> Fumarate + L-Arginine (R01086, EC 4.3.2.1). Catalysed by argininosuccinate lyase: argH (GJV85_08080).
6) L-Arginine <=> CO2 + Ammonia. Reaction R13308.

Glyoxylate cycle (module M00012, partly present):
1) Acetyl-CoA + Oxaloacetate <=> Citrate. Citrate + CoA <=> Acetyl-CoA + H2O + Oxaloacetate (R00351, EC 2.3.3.1). Catalysed by citrate synthase: GJV85_03305.
2) Citrate <=> cis-Aconitate. Citrate <=> cis-Aconitate + H2O (R01325, EC 4.2.1.3). Catalysed by aconitate hydratase 2 / 2-methylisocitrate dehydratase: acnB (GJV85_06735).
3) cis-Aconitate <=> Isocitrate. Isocitrate <=> cis-Aconitate + H2O (R01900, EC 4.2.1.3). Catalysed by aconitate hydratase 2 / 2-methylisocitrate dehydratase: acnB.
4) Isocitrate <=> Glyoxylate. Reaction R00479.
5) Acetyl-CoA + Glyoxylate => (S)-Malate. Reaction R00472 or R00473 then R10612.
6) (S)-Malate <=> Oxaloacetate. (S)-Malate + NAD+ <=> Oxaloacetate + NADH + H+ (R00342, EC 1.1.1.37). Catalysed by malate dehydrogenase: mdh (GJV85_06690).

Pantothenate biosynthesis, valine/L-aspartate => pantothenate (module M00119, partly present):
1) L-Valine <=> 3-Methyl-2-oxobutanoic acid. Reaction R01214 (GJV85_01840), as in step 5 of module M00019.
2) 3-Methyl-2-oxobutanoic acid <=> 2-Dehydropantoate. 5,10-Methylenetetrahydrofolate + 3-Methyl-2-oxobutanoic acid + H2O <=> Tetrahydrofolate + 2-Dehydropantoate (R01226, EC 2.1.2.11). Catalysed by 3-methyl-2-oxobutanoate hydroxymethyltransferase: panB (GJV85_10875).
3) 2-Dehydropantoate <=> (R)-Pantoate. Reaction R02472.
4) New starting compound: L-Aspartate <=> beta-Alanine. L-Aspartate <=> beta-Alanine + CO2 (R00489, EC 4.1.1.11). Catalysed by aspartate 1-decarboxylase: GJV85_01515.
5) (R)-Pantoate + beta-Alanine <=> Pantothenate. ATP + (R)-Pantoate + beta-Alanine <=> AMP + Diphosphate + Pantothenate (R02473, EC 6.3.2.1). Catalysed by pantoate--beta-alanine ligase: GJV85_01730.

C10-C20 isoprenoid biosynthesis, bacteria (module M00364, partly present):
1) Dimethylallyl diphosphate + Isopentenyl diphosphate <=> Geranyl diphosphate. Dimethylallyl diphosphate + Isopentenyl diphosphate <=> Diphosphate + Geranyl diphosphate (R01658, EC 2.5.1.1). Catalysed by farnesyl diphosphate synthase: GJV85_01530.
2) Geranyl diphosphate + Isopentenyl diphosphate <=> trans,trans-Farnesyl diphosphate. Geranyl diphosphate + Isopentenyl diphosphate <=> Diphosphate + trans,trans-Farnesyl diphosphate (R02003, EC 2.5.1.10). Catalysed by farnesyl diphosphate synthase: GJV85_01530.
3) trans,trans-Farnesyl diphosphate + Isopentenyl diphosphate <=> Geranylgeranyl diphosphate. Reaction R02061.

Further reactions:
- trans-Anhydromevalonate 5-phosphate <=> Isopentenyl phosphate. trans-Anhydromevalonate 5-phosphate <=> Isopentenyl phosphate + CO2 (R12895, EC 4.1.1.126). Catalysed by flavin prenyltransferase: GJV85_06765.
- 2-Phosphoglycolate <=> Glycolate. 2-Phosphoglycolate + H2O <=> Glycolate + Orthophosphate (R01334, EC 3.1.3.18). Catalysed by phosphoglycolate phosphatase: GJV85_07585, GJV85_11885.
- Glycolate + Oxygen <=> Glyoxylate + Hydrogen peroxide (R00475, EC 1.1.3.15). Catalysed by glycolate dehydrogenase FAD-linked subunit: GJV85_01785; glycolate dehydrogenase iron-sulfur subunit: GJV85_04185.
- Glycine <=> L-Serine. 5,10-Methylenetetrahydrofolate + Glycine + H2O <=> Tetrahydrofolate + L-Serine (R00945, EC 2.1.2.1). Catalysed by glycine hydroxymethyltransferase: GJV85_05395.
- Demethylmenaquinol <=> Menaquinol. Demethylmenaquinol + S-Adenosyl-L-methionine <=> Menaquinol + S-Adenosyl-L-homocysteine (R09736, EC 2.1.1.163). Catalysed by demethylmenaquinone methyltransferase / 2-methoxy-6-polyprenyl-1,4-benzoquinol methylase: ubiE (GJV85_03960).
- 4-Hydroxybenzoate + all-trans-Polyprenyl diphosphate <=> 4-Hydroxy-3-polyprenylbenzoate. all-trans-Polyprenyl diphosphate + 4-Hydroxybenzoate <=> 4-Hydroxy-3-polyprenylbenzoate + Diphosphate (R05000, EC 2.5.1.39). Catalysed by 4-hydroxybenzoate polyprenyltransferase: GJV85_02360.
- 4-Hydroxy-3-polyprenylbenzoate <=> 2-Polyprenylphenol. 2-Polyprenylphenol + CO2 <=> 4-Hydroxy-3-polyprenylbenzoate (R04985, EC 4.1.1.98). Catalysed by 4-hydroxy-3-polyprenylbenzoate decarboxylase: GJV85_08090; flavin prenyltransferase: GJV85_06765.
- 2-Methoxy-6-all-trans-polyprenyl-1,4-benzoquinol <=> 5-Methoxy-2-methyl-3-(all-trans-polyprenyl)benzene-1,4-diol. S-Adenosyl-L-methionine + 2-Methoxy-6-all-trans-polyprenyl-1,4-benzoquinol <=> S-Adenosyl-L-homocysteine + 5-Methoxy-2-methyl-3-(all-trans-polyprenyl)benzene-1,4-diol (R09737, EC 2.1.1.201). Catalysed by demethylmenaquinone methyltransferase / 2-methoxy-6-polyprenyl-1,4-benzoquinol methylase: ubiE.
- D-Mannose 6-phosphate <=> D-Mannose 1-phosphate (R01818, EC 5.4.2.8). Catalysed by phosphomannomutase / phosphoglucomutase: GJV85_03385; mannose-1-phosphate guanylyltransferase / phosphomannomutase: GJV85_07425.
- D-Mannose 1-phosphate <=> GDP-mannose. GTP + D-Mannose 1-phosphate <=> Diphosphate + GDP-mannose (R00885, EC 2.7.7.13). Catalysed by mannose-1-phosphate guanylyltransferase: GJV85_09645; mannose-1-phosphate guanylyltransferase / phosphomannomutase: GJV85_07425.
- Anthraniloyl-CoA <=> 2-Methylquinolin-4-ol. Anthraniloyl-CoA + 2 Malonyl-CoA <=> 2-Methylquinolin-4-ol + 3 CO2 + 3 CoA (R12049, EC 2.3.1.-). Catalysed by acyl carrier protein: acpP (GJV85_02935).
- Indoleglycerol phosphate <=> Indole. Indoleglycerol phosphate <=> Indole + D-Glyceraldehyde 3-phosphate (R02340, EC 4.2.1.20). Catalysed by tryptophan synthase alpha chain: trpA; tryptophan synthase beta chain: trpB.
- L-Methionine <=> S-Adenosyl-L-methionine. Orthophosphate + Diphosphate + S-Adenosyl-L-methionine <=> ATP + L-Methionine + H2O (R00177, EC 2.5.1.6). Catalysed by S-adenosylmethionine synthetase: GJV85_11275.
- ADP-glucose <=> Amylose. ADP-glucose + Amylose <=> ADP + Amylose (R02421, EC 2.4.1.21). Catalysed by starch synthase: glgA (GJV85_07400), GJV85_07405.
- Amylose <=> Starch (R02110, EC 2.4.1.18). Catalysed by 1,4-alpha-glucan branching enzyme: glgB (GJV85_07395).
- Chorismate <=> Prephenate (R01715, EC 5.4.99.5). Catalysed by chorismate mutase / prephenate dehydratase: pheA (GJV85_10145).
- Prephenate <=> Phenylpyruvate. Prephenate <=> Phenylpyruvate + H2O + CO2 (R01373, EC 4.2.1.51). Catalysed by chorismate mutase / prephenate dehydratase: pheA.
- Phenylpyruvate <=> L-Phenylalanine. L-Phenylalanine + 2-Oxoglutarate <=> Phenylpyruvate + L-Glutamate (R00694, EC 2.6.1.1, 2.6.1.9). Catalysed by aspartate aminotransferase: GJV85_06855; histidinol-phosphate aminotransferase: GJV85_10140.
- L-Arogenate <=> L-Phenylalanine. L-Arogenate <=> L-Phenylalanine + H2O + CO2 (R00691, EC 4.2.1.51). Catalysed by chorismate mutase / prephenate dehydratase: pheA.
- trans,trans-Farnesyl diphosphate <=> di-trans,poly-cis-Undecaprenyl diphosphate. trans,trans-Farnesyl diphosphate + 8 Isopentenyl diphosphate <=> di-trans,poly-cis-Undecaprenyl diphosphate + 8 Diphosphate (R06447, EC 2.5.1.31). Catalysed by undecaprenyl diphosphate synthase: GJV85_05975.
